fwgem Ectocarpus sp6 SP: NAD(P)/NADPH interconversion
Organism: Ectocarpus
4 reactions and 40 genes.

1. ATP:NAD+ 2'-phosphotransferase
   NAD+ + ATP → H+ + NADP+ + ADP  (cytosol)
   Genes: (Ecto_sp6_S_contig2_5726_1) or (Ecto_sp6_S_contig24_7414_1) or (Ecto_sp6_S_contig100_699_1) or (Ecto_sp6_S_contig47_12817_1)

2. NADH dehydrogenase (ubiquinone-8 )
   NADH [cytosol] + a ubiquinone [cytosol] + 5 H+ [cytosol] ⇌ 4 H+ [extracellular] + NAD+ [cytosol] + a ubiquinol [cytosol]
   Genes: (Ecto_sp6_S_contig21_6575_1) or (Ecto_sp6_S_contig8_16985_1) or (Ecto_sp6_S_contig24_7415_1) or (Ecto_sp6_S_contig2_5957_1) or (Ecto_sp6_S_contig34_10163_1) or (Ecto_sp6_S_contig41_11965_1) or (Ecto_sp6_S_contig75_16633_1) or (Ecto_sp6_S_contig28_8480_1) or (Ecto_sp6_S_contig52_13695_1) or (Ecto_sp6_S_contig61_14935_1) or (Ecto_sp6_S_contig7_15854_1) or (Ecto_sp6_S_contig62_15070_1) or (Ecto_sp6_S_contig38_10933_1) or (Ecto_sp6_S_contig40_11714_1) or (Ecto_sp6_S_contig51_13545_1) or (Ecto_sp6_S_contig27_8144_1) or (Ecto_sp6_S_contig2_5789_1) or (Ecto_sp6_S_contig2_5982_1) or (Ecto_sp6_S_contig35_10482_1) or (Ecto_sp6_S_contig1_4_1) or (Ecto_sp6_S_contig81_17353_1) or (Ecto_sp6_S_contig7_16145_1) or (Ecto_sp6_S_contig81_17354_1 and Ecto_sp6_S_contig81_17353_1) or (Ecto_sp6_S_contig26_8003_1) or (Ecto_sp6_S_contig328_9838_1) or (Ecto_sp6_S_contig323_9820_1) or (Ecto_sp6_S_contig328_9835_1) or (Ecto_sp6_S_contig328_9836_1 and Ecto_sp6_S_contig323_9813_1) or (Ecto_sp6_S_contig2_6084_1) or (Ecto_sp6_S_contig328_9839_1) or (Ecto_sp6_S_contig2_6082_1) or (Ecto_sp6_S_contig328_9839_1 and Ecto_sp6_S_contig2_6084_1) or (Ecto_sp6_S_contig20_6103_1) or (Ecto_sp6_S_contig42_12146_1)

3. NADH kinase
   NADH + ATP → H+ + NADPH + ADP  (cytosol)
   Genes: Ecto_sp6_S_contig2_5726_1

4. NADPH:NAD+ oxidoreductase (B-specific)
   NAD+ + NADPH ⇌ NADH + NADP+  (cytosol)
   Genes: (Ecto_sp6_S_contig40_11720_1) or (Ecto_sp6_S_contig4_11538_1) or (Ecto_sp6_S_contig4_11538_1 and Ecto_sp6_S_contig40_11720_1)